# Cardiolipin Biosynthesis CL(22:5(7Z,10Z,13Z,16Z,19Z)/16:1(9Z)/16:0/20:3(11Z,14Z,17Z)) (SMP0316996)

Organism: Mus musculus
Category: Metabolite Pathway / Metabolic

## Reactions among these elements
1. Dihydroxyacetone phosphate + NADH => Glycerol 3-phosphate + NAD; catalyst: Glycerol-3-phosphate dehydrogenase [NAD(+)], cytoplasmic (Gpd1)
2. Clupanodonoyl-CoA + Glycerol 3-phosphate => Coenzyme A + LysoPA(22:5(7Z,10Z,13Z,16Z,19Z)/0:0); catalyst: Glycerol-3-phosphate acyltransferase (Gpam)
3. LysoPA(22:5(7Z,10Z,13Z,16Z,19Z)/0:0) + Palmitoleyl-CoA => PA(22:5(7Z,10Z,13Z,16Z,19Z)/16:1(9Z)) + Coenzyme A; catalyst: 1-Acyl-sn-glycerol-3-phosphate acyltransferase epsilon (Agpat5)
4. Cytidine triphosphate + PA(22:5(7Z,10Z,13Z,16Z,19Z)/16:1(9Z)) => Pyrophosphate + CDP-DG(22:5(7Z,10Z,13Z,16Z,19Z)/16:1(9Z)); catalyst: Phosphatidate cytidylyltransferase 2 (Cds2)
5. CDP-DG(22:5(7Z,10Z,13Z,16Z,19Z)/16:1(9Z)) + Glycerol 3-phosphate => PGP(22:5(7Z,10Z,13Z,16Z,19Z)/16:1(9Z)) + Cytidine monophosphate; catalyst: CDP-diacylglycerol--glycerol-3-phosphate 3-phosphatidyltransferase, mitochondrial (Pgs1)

## Proteins
Glycerol-3-phosphate dehydrogenase [NAD(+)], cytoplasmic (Gpd1, P13707); Glycerol-3-phosphate dehydrogenase [NAD(+)], cytoplasmic (Gpd1, Q5DTS5); 1-Acyl-sn-glycerol-3-phosphate acyltransferase epsilon (Agpat5, Q9D1E8); 1-acyl-sn-glycerol-3-phosphate acyltransferase epsilon (Agpat5, Q8CGN6); Phosphatidate cytidylyltransferase 2 (Cds2, Q99L43); Phosphatidate cytidylyltransferase 2 (Cds2, Q6NSU1); CDP-diacylglycerol--glycerol-3-phosphate 3-phosphatidyltransferase, mitochondrial (Pgs1, Q8BHF7); CDP-diacylglycerol--glycerol-3-phosphate 3-phosphatidyltransferase, mitochondrial (Pgs1, Q8R4R7); Phosphatidylglycerophosphatase and protein-tyrosine phosphatase 1 (Ptpmt1, Q66GT5); Phosphatidylglycerophosphatase and protein-tyrosine phosphatase 1 (Ptpmt1, Q9D622); Glycerol-3-phosphate acyltransferase; Cardiolipin synthase

## Genes in the diagram
Gpam, Crls1

## Metabolites
CDP-DG(22:5(7Z,10Z,13Z,16Z,19Z)/16:1(9Z)); Clupanodonoyl-CoA; Coenzyme A; Cytidine monophosphate; Cytidine triphosphate; Dihydroxyacetone phosphate; Glycerol 3-phosphate; Hydrogen Ion; LysoPA(22:5(7Z,10Z,13Z,16Z,19Z)/0:0); NAD; NADH; PA(22:5(7Z,10Z,13Z,16Z,19Z)/16:1(9Z)); Palmitoleyl-CoA; PG(16:0/16:0); PGP(22:5(7Z,10Z,13Z,16Z,19Z)/16:1(9Z)); Phosphate; Pyrophosphate; Water

## Summary
Cardiolipin (CL) is an important component of the inner mitochondrial membrane where it constitutes about 20% of the total lipid composition. It is essential for the optimal function of numerous enzymes that are involved in mitochondrial energy metabolism (Wikipedia). Cardiolipin biosynthesis occurs mainly in the mitochondria, but there also exists an alternative synthesis route for CDP-diacylglycerol that takes place in the endoplasmic reticulum. This second route may supplement this pathway. All membrane-localized enzymes are coloured dark green in the image. First, dihydroxyacetone phosphate (or glycerone phosphate) from glycolysis is used by the cytosolic enzyme glycerol-3-phosphate dehydrogenase [NAD(+)] to synthesize sn-glycerol 3-phosphate. Second, the mitochondrial outer membrane enzyme glycerol-3-phosphate acyltransferase esterifies an acyl-group to the sn-1 position of sn-glycerol 3-phosphate to form 1-acyl-sn-glycerol 3-phosphate (lysophosphatidic acid or LPA). Third, the enzyme 1-acyl-sn-glycerol-3-phosphate acyltransferase converts LPA into phosphatidic acid (PA or 1,2-diacyl-sn-glycerol 3-phosphate) by esterifying an acyl-group to the sn-2 position of the glycerol backbone. PA is then transferred to the inner mitochondrial membrane to continue cardiolipin synthesis. Fourth, magnesium-dependent phosphatidate cytidylyltransferase catalyzes the conversion of PA into CDP-diacylglycerol. Fifth, CDP-diacylglycerol--glycerol-3-phosphate 3-phosphatidyltransferase synthesizes phosphatidylglycerophosphate (PGP). Sixth, phosphatidylglycerophosphatase and protein-tyrosine phosphatase dephosphorylates PGP to form phosphatidylglycerol (PG). Last, cardiolipin synthase catalyzes the synthesis of cardiolipin by transferring a phosphatidyl group from a second CDP-diacylglycerol to PG. It requires a divalent metal cation cofactor.

## References
PMID 3027100, PMID 3755721, PMID 3015943, PMID 1721057, PMID 16682971, PMID 16141072